output (mishakula-group/BioEMMA_article): folate transformations I
Organism: an organism or community that the file does not name
9 reactions and 6 genes.

- Homocysteine + 5-Methyltetrahydrofolate => L-Methionine + Tetrahydrofolate in the cytosol. 5-Methyltetrahydrofolate:L-homocysteine S-methyltransferase (EC 2.1.1.13), encoded by GJPNBCKF_01705.
- ATP + Formate + Tetrahydrofolate => Phosphate + ADP + 10-Formyltetrahydrofolate in the cytosol. Formate:tetrahydrofolate ligase (ADP-forming) (EC 6.3.4.3), no gene assigned.
- H2O + 10-Formyltetrahydrofolate => H+ + Formate + Tetrahydrofolate in the cytosol. 10-Formyltetrahydrofolate amidohydrolase (EC 3.5.1.10), encoded by GJPNBCKF_01510.
- H2O + Glycine + 5-10-Methylenetetrahydrofolate <=> L-Serine + Tetrahydrofolate in the cytosol. 5,10-Methylenetetrahydrofolate:glycine hydroxymethyltransferase (EC 2.1.2.1), encoded by GJPNBCKF_01270.
- L-Serine + H4MPT => H2O + Glycine + 5,10-Methylenetetrahydromethanopterin in the cytosol. 5,10-methylenetetrahydromethanopterin:glycine hydroxymethyltransferase (EC 2.1.2.1), encoded by GJPNBCKF_01270. Closed in the default model.
- H2O + 5-10-Methenyltetrahydrofolate <=> H+ + 10-Formyltetrahydrofolate in the cytosol. 5,10-Methenyltetrahydrofolate 5-hydrolase(decyclizing) (EC 3.5.4.9), encoded by GJPNBCKF_03843.
- NADP + 5-10-Methylenetetrahydrofolate <=> NADPH + 5-10-Methenyltetrahydrofolate in the cytosol. 5,10-methylenetetrahydrofolate:NADP+ oxidoreductase (EC 1.5.1.5), encoded by GJPNBCKF_03843.
- ATP + 5-Formyltetrahydrofolate => Phosphate + ADP + 5-10-Methenyltetrahydrofolate in the cytosol. 5-Formyltetrahydrofolate cyclo-ligase (ADP-forming) (EC 6.3.3.2), encoded by GJPNBCKF_02378.
- 5-Methyltetrahydropteroyltri-L-glutamate + Selenohomocysteine <=> Tetrahydropteroyltri-L-glutamate + Selenomethionine in the cytosol. 5-methyltetrahydropteroyltri-L-glutamate:L-selenohomocysteine Se-methyltransferase (EC 2.1.1.14), encoded by GJPNBCKF_01705 or GJPNBCKF_03109.

Genes: GJPNBCKF_01510, GJPNBCKF_01270, GJPNBCKF_01705, GJPNBCKF_03843, GJPNBCKF_02378, GJPNBCKF_03109